Acarbose and validamycin biosynthesis - Aeromonas hydrophila YL17
KEGG pathway ahd00525
Organism: Aeromonas hydrophila YL17 (Prokaryotes > Bacteria > other Gammaproteobacteria > Aeromonas)
The steps and any description are KEGG's general ones. This genome's genes are matched to them by orthology.
Class: Metabolism > Biosynthesis of other secondary metabolites

[Reactions]
  D-Glucose 1-phosphate => dTDP-glucose. dTTP + D-Glucose 1-phosphate <=> Diphosphate + dTDP-glucose (R02328, EC 2.7.7.24). Catalysed by glucose-1-phosphate thymidylyltransferase: AI20_04905.
  dTDP-glucose => dTDP-4-oxo-6-deoxy-D-glucose. dTDP-glucose <=> dTDP-4-oxo-6-deoxy-D-glucose + H2O (R06513, EC 4.2.1.46). Catalysed by dTDP-glucose 4,6-dehydratase: AI20_04900.
